One subsystem of Path2Models BMID000000141478, a genome-scale metabolic model of Acinetobacter baumannii (strain ATCC 17978 / NCDC KC 755): 4 reactions and 5 genes.
The model assigns no subsystems; reactions are grouped by the KEGG pathway of their KEGG reaction, so a group may be only a fragment of its pathway. Arrows are two-way because the pipeline did not curate directions.

1. L-Phenylalanine:2-oxoglutarate aminotransferase, EC 2.6.1.1, 2.6.1.24, 2.6.1.42, 2.6.1.5, 2.6.1.57, 2.6.1.58, 2.6.1.60, 2.6.1.7, 2.6.1.9
   2-oxoglutarate + L-phenylalanine ⇌ keto-phenylpyruvate + L-glutamate  (intracellular)
   Genes: A1S_0071 or A1S_0688 or A1S_2508 or MetaCyc_GI0Q_70_MONOMER
   KEGG R00694

2. L-phenylalanine:pyruvate aminotransferase, EC 2.6.1.58
   pyruvate + L-phenylalanine ⇌ keto-phenylpyruvate + L-alanine zwitterion  (intracellular)
   Genes: A1S_0071 or A1S_0688 or A1S_2508
   KEGG R00692

3. primary-amine oxidase, EC 1.4.3.21, 1.4.3.6
   H(+) + NH4(+) + 1-methylpyrrolinium + hydrogen peroxide ⇌ H(+) + N-methylputrescinium(2+) + dioxygen  (intracellular)
   Genes: A1S_1854
   KEGG R04027

4. primary-amine oxidase, EC 1.4.3.21
   H(+) + H2O + dioxygen + cadaverine ⇌ H(+) + NH4(+) + hydrogen peroxide + 5-aminopentanal  (intracellular)
   Genes: A1S_1854
   KEGG R06740

Genes: A1S_0071, A1S_0688, A1S_2508, MetaCyc_GI0Q_70_MONOMER, A1S_1854

Subsystem: Tropane, piperidine and pyridine alkaloid biosynthesis